1496.3138.PATRIC.KEGGprot.bhi (csbl/cdifficile_diet_interactions), a genome-scale metabolic model of an organism or community that the file does not name: subsystems with one or two reactions
The model file names no subsystems; reactions are grouped by the subsystem or pathway that their identifiers have in BiGG, VMH, KEGG or MetaCyc, so a group may be only a fragment of its pathway.
The model names genes by KEGG entries, such as vne:CFK40_14795. These are probably homologs, not this organism's own genes.

1. FMN reductase, EC 1.5.1.-, 1.5.1.29, 1.5.1.38
   NADPH + FMN + H+ <-> NADP + FMNH2  (cytosol)
   Genes: vne:CFK40_14795 or snl:BJD96_01550 or pyw:PYWP30_01528 or mpi:Mpet_2012 or bay:RBAM_004110
2. FMNH2:NAD+ oxidoreductase, EC 1.5.1.-, 1.5.1.29, 1.5.1.39
   NAD + FMNH2 <-> NADH + FMN + H+  (cytosol)
   Genes: mpi:Mpet_2012 or bay:RBAM_004110
Subsystem: Butirosin and neomycin biosynthesis

1. scyllo-inositol:NADP+ oxidoreductase, EC 1.1.1.-, 1.1.1.371
   scyllo-Inositol + NADP <-> 2-Inosose + NADPH + H+  (cytosol)
   Genes: cdc:CD196_2699 or sphz:E3D81_06335
2. D-Chiro-Inositol:Nad+ Oxidoreductase, EC 1.1.1.18, 1.1.1.369
   (+)-chiro-inositol + NAD <-> (2R,3R,4S,5S,6R)-2,3,4,5,6-pentahydroxycyclohexanone + NADH + H+  (cytosol)
   Genes: phy:AJ81_08215
Subsystem: Inositol phosphate metabolism

1. Sulfatide sulfohydrolase, EC 3.1.6.1, 3.1.6.8
   Sulfatide + H2O <-> Sulfate + H+ + Cerebroside  (cytosol)
   Genes: vir:X953_15095
2. Acylneuraminyl hydrolase, EC 3.2.1.18
   Cerebroside + 5-acetamido-3,5-dideoxy-D-glycero-beta-D-galacto-non-2-ulopyranosonate <-> GM4 + H2O  (cytosol)
   Genes: tpyo:X956_00875
Subsystem: Sphingolipid metabolism

1. Trichloroethanol:NAD+ oxidoreductase, EC 1.1.1.1
   Chloral hydrate + NADH + H+ <-> Trichloroethanol + H2O + NAD  (cytosol)
   Genes: pfu:PF0075 or toc:Toce_0214
Subsystem: Metabolism of xenobiotics by cytochrome P450

1. Alcohol:Nad+ Oxidoreductase, EC 1.1.1.1
   (2-Naphthyl)methanol + NAD <-> 2-Naphthaldehyde + NADH + H+  (cytosol)
   Genes: pfu:PF0075 or cdf:CD630_03340 or pdc:CDIF630_03250 or pdc:CDIF630_03291 or toc:Toce_0214
2. 1-Hydroxymethylnaphthalene:Nad+ Oxidoreductase, EC 1.1.1.1
   1-Naphthalenemethanol + NAD <-> 1-Naphthaldehyde + NADH + H+  (cytosol)
   Genes: pfu:PF0075 or cdf:CD630_03340 or pdc:CDIF630_03250 or pdc:CDIF630_03291 or toc:Toce_0214
Subsystem: Naphthalene degradation

1. Retinol Dehydrogenase, EC 1.1.1.1, 1.1.1.105
   Retinol + NAD <-> Retinal + NADH + H+  (cytosol)
   Genes: pfu:PF0075 or toc:Toce_0214
Subsystem: Retinol metabolism

1. Nadh-Dependent Fumarate Reductase, EC 1.3.1.6
   Succinate + NAD <-> NADH + H+ + Fumarate  (cytosol)
   Genes: aae:aq_835
2. 5-Methyltetrahydrofolate:Corrinoid Co-Methyltransferase, EC 2.1.1.-, 2.1.1.258, 2.3.1.169
   Corrinoid + H+ + 5-Methyltetrahydrofolate <-> Methylcorrinoid + Tetrahydrofolate  (cytosol)
   Genes: cdf:CD630_07270
Subsystem: Carbon fixation pathways in prokaryotes

1. Acetyl-Coa C-Acyltransferase, Putative / 3-Ketoacyl-Coa Thiolase, Putative, EC 2.3.1.16, 2.3.1.9
   Butyryl-CoA + Acetyl-CoA <-> 3-Oxohexanoyl-CoA + CoA  (cytosol)
   Genes: cdf:CD630_26760 or cdf:CD630_29700 or cdf:CD630_10590
2. Palmitoyl-Coa Deacylase, EC 3.1.2.2, 3.1.2.22
   H2O + Palmitoyl-CoA -> CoA + H+ + Palmitate  (cytosol)
   Genes: hhy:Halhy_3688
Subsystem: Fatty acid elongation

1. NIT2 (NITRILASE 2), EC 3.5.5.1
   PACT + NH3 -> Benzyl cyanide + 2 H2O + H+  (cytosol)
   Genes: cdf:CD630_28420 or lrs:PX52LOC_04805
2. Acrylamidase, EC 3.5.1.4
   Acrylamide + H2O -> Acrylate + NH3  (cytosol)
   Genes: vei:Veis_0353 or fbt:D770_25305 or lagg:B0E33_10030
Subsystem: Styrene degradation

1. rxn04482
   (S)-4-Hydroxymandelate + FMN <-> 4-Hydroxybenzoylformate + FMNH2  (cytosol)
   Genes: pdc:CDIF630_01416 or cdc:CD196_2228
Subsystem: Biosynthesis of vancomycin group antibiotics

1. Phosphoenolpyruvate:glycerone phosphotransferase, EC 2.7.1.121
   Glycerone + Phosphoenolpyruvate -> Pyruvate + Glycerone-phosphate  (cytosol)
   Genes: mant:BHD05_11420 or alf:CFBP5473_16445 or aua:M673_19535
Subsystem: glycerol degradation V

1. Carbonic acid hydro-lyase, EC 4.2.1.1
   H+ + H2CO3 <-> H2O + CO2  (cytosol)
   Genes: aza:AZKH_0511 or cdf:CD630_22130
Subsystem: cyanate degradation

1. R06113, EC 3.2.1.122, 3.2.1.93
   H2O + Trehalose 6-phosphate <-> beta-D-Glucose + beta-D-Glucose 6-phosphate  (cytosol)
   Genes: elp:P12B_c3817 or csr:Cspa_c24090 or cdf:CD630_25090 or cdf:CD630_30600 or cdf:CD630_30910 or cdf:CD630_08640
Subsystem: trehalose degradation I (low osmolarity)

1. S-Methyl-5'-Thioadenosine Amidohydrolase, EC 3.5.4.31
   H2O + H+ + 5-Methylthioadenosine <-> 5'-Deoxy-5'-methylthioinosine + NH3  (cytosol)
   Genes: barc:AOA65_0527 or cdf:CD630_20820 or cdf:CD630_27050 or abao:BEQ56_08585 or cdf:CD630_20890
Subsystem: S-methyl-5'-thioadenosine degradation III

1. 1-deoxy-1-imino-D-erythrose 4-phosphate synthase, EC 2.2.1.1
   Aminofructose 6-phosphate + ribose-5-phosphate <-> Iminoerythrose 4-phosphate + Sedoheptulose7-phosphate  (cytosol)
   Genes: cdf:CD630_34590 or cdf:CD630_34600 or cdf:CD630_23210 or rfa:A3L23_04943 or cdf:CD630_23220 or apv:Apar_0129
Subsystem: Biosynthesis of ansamycins

1. Transketolase, Putative, EC 2.2.1.1
   D-fructose-6-phosphate + Glyceraldehyde3-phosphate <-> D-Xylulose5-phosphate + D-Erythrose4-phosphate  (cytosol)
   Genes: cdf:CD630_34590 or cdf:CD630_34600 or cdf:CD630_23210 or rfa:A3L23_04943 or cdf:CD630_23220 or apv:Apar_0129
2. Sedoheptulose 1,7-Bisphosphate D-Glyceraldehyde-3-Phosphate-Lyase, EC 4.1.2.-, 4.1.2.13
   Glycerone-phosphate + D-Erythrose4-phosphate <-> Sedoheptulose 1,7-bisphosphate  (cytosol)
   Genes: cdc:CD196_0388 or cdc:CD196_2932
Subsystem: Carbon fixation in photosynthetic organisms

1. (S)-3-Hydroxybutanoyl-CoA:NADP+ oxidoreductase, EC 1.1.1.157, 1.1.1.36
   3-Hydroxybutanoyl-CoA + NADP <-> NADPH + H+ + Acetoacetyl-CoA  (cytosol)
   Genes: cdf:CD630_10580
Subsystem: acetyl-CoA fermentation to butanoate II

1. Androsta-1,4-Diene-3,17-Dione,Nadh:Oxygen Oxidoreductase (9Alpha-Hydroxylating), EC 1.14.13.142
   1,4-Androstadiene-3,17-dione + NADH + O2 + H+ -> 9alpha-Hydroxyandrosta-1,4-diene-3,17-dione + H2O + NAD  (cytosol)
   Genes: gmr:GmarT_59890
Subsystem: Steroid degradation

1. D-Arabinose-5-Phosphate Aldose-Ketose-Isomerase, EC 5.3.1.13
   D-Ribulose5-phosphate <-> D-Arabinose5-phosphate  (cytosol)
   Genes: cdc:CD196_3443
Subsystem: superpathway of (Kdo)2-lipid A biosynthesis

1. ATP:molybdopterin adenylyltransferase, EC 2.7.7.75
   Molybdopterin + ATP <-> 5'-O-{[({[(5aR,8R,9aR)-2-amino-4-oxo-6-sulfanyl-7-sulfido-3,5,5a,8,9a,10-hexahydro-4H-pyrano[3,2-g]pteridin-8-yl]methoxy}phosphinato)oxy]phosphinato}adenosine + PPi  (cytosol)
   Genes: pdc:CDIF630_01900 or psub:Pelsub_P1356
2. Adenylyl-Molybdopterin:Molybdate Molybdate Transferase (Amp-Forming), EC 2.10.1.1
   Molybdate + 5'-O-{[({[(5aR,8R,9aR)-2-amino-4-oxo-6-sulfanyl-7-sulfido-3,5,5a,8,9a,10-hexahydro-4H-pyrano[3,2-g]pteridin-8-yl]methoxy}phosphinato)oxy]phosphinato}adenosine + H+ <-> Mo-molybdopterin + H2O + AMP  (cytosol)
   Genes: iva:Isova_2221 or vsa:VSAL_I1397 or cdf:CD630_10810 or aai:AARI_04680 or dde:Dde_3228
Subsystem: molybdenum cofactor biosynthesis

1. Glu-Trna(Gln):L-Glutamine Amido-Ligase(Adp-Forming), EC 6.3.5.7
   Glu-tRNA(Gln) + H2O + ATP + L-Glutamine <-> Gln-tRNA(Gln) + ADP + Phosphate + L-Glutamate + H+  (cytosol)
   Genes: meth:MBMB1_0186
Subsystem: Aminoacyl-tRNA biosynthesis

1. rxn07573, EC 1.1.1.-
   3-Oxostearoyl-CoA + NADPH + H+ <-> 3-Hydroxystearoyl-CoA + NADP  (cytosol)
   Genes: cdc:CD196_2416 or dwd:DSCW_59060 or bip:Bint_0950 or roc:HF520_04415 or tur:AT726_02895 or bhy:BHWA1_00910 or dwd:DSCW_59070 or cdf:CD630_11820
Subsystem: Biosynthesis of unsaturated fatty acids

1. (2-Aminoethyl)phosphonate:pyruvate aminotransferase, EC 2.6.1.37
   Ciliatine + Pyruvate <-> Phosphonoacetaldehyde + L-Alanine  (cytosol)
   Genes: cdf:CD630_07400
2. 2-Phosphonoacetaldehyde phosphonohydrolase, EC 3.11.1.1
   Phosphonoacetaldehyde + H2O -> Phosphate + H+ + Acetaldehyde  (cytosol)
   Genes: cdc:CD196_2693
Subsystem: Phosphonate and phosphinate metabolism

1. epsilon-Caprolactone lactonohydrolase, EC 3.1.1.-, 3.1.1.17
   2-Oxepanone + H2O -> 6-Hydroxyhexanoate + H+  (cytosol)
   Genes: kphy:AOZ06_24390 or lmoi:VV02_16325
2. N-cyclohexylformamide hydro-lyase, EC 4.2.1.103
   N-Cyclohexylformamide + H+ <-> Cyclohexyl isocyanide + H2O  (cytosol)
   Genes: ski:D7D50_04900
Subsystem: Caprolactam degradation

1. 3-Hydroxybutanoate:Nad+ Oxidoreductase, Glyoxysome, EC 1.1.1.30
   (R)-3-Hydroxybutanoate + NAD <-> NADH + H+ + Acetoacetate  (cytosol)
   Genes: cdf:CD630_26790
2. Acetyl-Coa:Acetoacetyl-Coa C-Acetyltransferase (Thioester-Hydrolysing, Carboxymethyl-Forming), EC 2.3.3.10, 4.1.3.5
   H2O + Acetyl-CoA + Acetoacetyl-CoA -> HMG-CoA + CoA + H+  (cytosol)
Subsystem: Synthesis and degradation of ketone bodies

1. N-Acetyl-D-galactosaminyl-(N-acetylneuraminyl)-D-galactosyl-D- glucosylceramide N-acetylhexosaminohydrolase, EC 3.2.1.52
   GM2 + H2O <-> N-Acetyl-beta-D-galactosamine + GM3  (cytosol)
   Genes: erm:EYR00_13265
Subsystem: Glycosphingolipid biosynthesis - ganglio series

1. GDPmannose:dolichyl-phosphate O-beta-D-mannosyltransferase, EC 2.4.1.83
   Dolichyl phosphate + H+ + GDP-mannose <-> Dolichyl phosphate D-mannose + GDP  (cytosol)
   Genes: hals:D7D81_14135 or clg:Calag_0379
Subsystem: N-Glycan biosynthesis

1. Udp-N-Acetyl-D-Glucosamine:Undecaprenyl-Phosphate N-Acetyl-D-Glucosamine Phosphotransferase, EC 2.7.8.33
   UDP-N-acetylglucosamine + Undecaprenylphosphate <-> Undecaprenyl diphospho N-acetyl-glucosamine + UMP  (cytosol)
   Genes: pdc:CDIF630_01367
Subsystem: enterobacterial common antigen biosynthesis

1. Estrone 3-sulfate sulfohydrolase, EC 3.1.6.1, 3.1.6.2
   Estrone 3-sulfate + H2O -> Estrone + Sulfate + H+  (cytosol)
   Genes: vir:X953_15095
Subsystem: Steroid hormone biosynthesis

1. (E)-cinnamoyl-CoA:(R)-phenyllactate CoA-transferase, EC 2.8.3.17
   (E)-Cinnamoyl-CoA + PLCT <-> (R)-Phenyllactyl-CoA + H+ + (E)-Cinnamate  (cytosol)
   Genes: piv:NCTC13079_00074 or cby:CLM_3725
Subsystem: Tropane, piperidine and pyridine alkaloid biosynthesis

1. Pyruvate Dehydrogenase, EC 1.2.1.-, 1.2.1.M10, 1.2.4.1
   NAD + CoA + Pyruvate <-> NADH + CO2 + Acetyl-CoA  (cytosol)
   Genes: cdf:CD630_00380 or lhf:JCM16775_0837 or smf:Smon_1218 or cdc:CD196_0669 or cdc:CD196_0040
Subsystem: pyruvate fermentation to acetate and lactate I

1. Lycopene Beta-Cyclase, EC 5.5.1.19
   Lycopene -> gamma-Carotene  (cytosol)
   Genes: ava:Ava_4521
Subsystem: Carotenoid biosynthesis

1. Atp:3'-Dephospho-Coa 5-Triphosphoribosyltransferase, EC 2.4.2.52, 2.7.8.25
   ATP + Dephospho-CoA <-> 2'-(5''-triphosphoribosyl)-3'-dephospho-CoA + Adenine  (cytosol)
   Genes: auh:AWM75_07060
Subsystem: citrate lyase activation

1. 2-Oxoglutarate dehydrogenase complex, EC 1.2.1.M9, 1.2.4.2, 1.8.1.4
   NAD + CoA + 2-Oxoglutarate <-> NADH + CO2 + Succinyl-CoA  (cytosol)
   Genes: cdc:CD196_0669 or cdc:CD196_0040
Subsystem: superpathway of cytosolic glycolysis (plants), pyruvate dehydrogenase and TCA cycle

1. Dtdp-L-Mycarose:Demethyllactenocin 4'-O-Alpha-Mycarosyltransferase, EC 2.4.1.-
   dTDP-L-mycarose + Demethyllactenocin <-> Demethylmacrocin + dTDP  (cytosol)
   Genes: ag:AAD41824
Subsystem: Biosynthesis of 12-, 14- and 16-membered macrolides

1. Glutathione: 15-HPETE oxidoreductase, EC 1.11.1.9
   15(S)-HPETE + 2 GSH -> 15(S)-HETE + H2O + Oxidized glutathione  (cytosol)
   Genes: hyh:D3Y59_01250
2. Glutathione: 5-HPETE oxidoreductase, EC 1.11.1.9
   5(S)-HPETE + 2 GSH -> 5-HETE + H2O + Oxidized glutathione  (cytosol)
   Genes: hyh:D3Y59_01250
Subsystem: Arachidonic acid metabolism

1. N-(6-Aminohexanoyl)-6-aminohexanoate amidohydrolase, EC 3.5.1.46
   N-(6-Aminohexanoyl)-6-aminohexanoate + H2O <-> 2 Epsilcapramine  (cytosol)
   Genes: arr:ARUE_c40930
Subsystem: nylon-6 oligomer degradation

1. benzene-1,4-diol synthase, EC 3.5.4.-
   p-Aminophenol + H2O + H+ <-> NH3 + Quinol  (cytosol)
Subsystem: 4-aminophenol degradation

1. L-Aspartate-4-Semialdehyde Hydro-Lyase (Adding Pyruvate And Cyclizing), EC 4.2.1.52
   Pyruvate + L-Aspartate4-semialdehyde -> Dihydrodipicolinate + 2 H2O + H+  (cytosol)
Subsystem: L-lysine biosynthesis I

1. (-)-Beta-Phellandrene Synthase, EC 4.2.3.52
   Geranyldiphosphate -> (-)-beta-Phellandrene + PPi + H+  (cytosol)
Subsystem: oleoresin monoterpene volatiles biosynthesis

1. Farnesyl Diphosphate:Isopentenyl Diphosphate Farnesyl Cistransferase, EC 2.5.1.-
   Isopentenyldiphosphate + Farnesyldiphosphate -> trans,trans,cis-Geranylgeranyl diphosphate + PPi + H+  (cytosol)
Subsystem: rubber biosynthesis

1. Udp-N-Acetyl-D-Mannosamine:N-Acetyl-Beta-D-Glucosaminyldiphosphoundecaprenol Beta-1,4-N-Acetylmannosaminyltransferase, EC 2.4.1.187
   Undecaprenyl diphospho N-acetyl-glucosamine + UDP-N-acetyl-D-mannosamine <-> N-Acetyl-beta-D-mannosaminyl-1,4-N-acetyl-D- glucosaminyldiphosphoundecaprenol + UDP  (cytosol)
Subsystem: poly(ribitol phosphate) wall teichoic acid biosynthesis I (B. subtilis)

1. RXN-9458.ce
   2 Fe2+ [extracellular] <-> 2 Fe2+ [cytosol]
Subsystem: iron reduction and absorption

1. SULFITE-REDUCTASE-FERREDOXIN-RXN, EC 1.8.7.1
   6 Oxidized-ferredoxins + 3 H2O + H2S <-> 6 Reduced-ferredoxins + 6 H+ + Sulfite  (cytosol)
Subsystem: assimilatory sulfate reduction II

1. nitrate transport in via nitrite antiport
   Nitrite [extracellular] + Nitrate [extracellular] <-> Nitrite [cytosol] + Nitrate [cytosol]
Subsystem: nitrate reduction I (denitrification)

1. phosphomevalonate decarboxylase
   H+ + 5-phosphomevalonate -> H2O + CO2 + Isopentenyl phosphate  (cytosol)
Subsystem: mevalonate pathway II (archaea)

1. ATP phosphohydrolase (H+-transporting), EC 3.6.3.14, 7.1.2.2
   H2O [extracellular] + ATP [cytosol] + 3 H+ [extracellular] <-> ADP [cytosol] + Phosphate [cytosol] + 4 H+ [cytosol]
Subsystem: ATP biosynthesis

1. rxn41427_c, EC 2.8.1.m
   3 H+ + H2S + L-Aspartate4-semialdehyde + 2 Reduced-ferredoxins <-> H2O + Homocysteine + 2 Oxidized-ferredoxins  (cytosol)
Subsystem: L-methionine biosynthesis IV (archaea)

1. bifurcating [FeFe] hydrogenase, EC 1.12.1.4
   NAD + 2 H2 + 2 Oxidized-ferredoxins <-> NADH + 3 H+ + 2 Reduced-ferredoxins  (cytosol)
Subsystem: hydrogen production I